KBase model GCF_000831485.1: Ubiquinone and other terpenoid-quinone biosynthesis
Organism: Streptococcus iniae
11 reactions and 3 genes.
The model file names no subsystems; reactions are grouped by the subsystem or pathway that their identifiers have in BiGG, VMH, KEGG or MetaCyc, so a group may be only a fragment of its pathway.

1. L-Tyrosine:2-oxoglutarate aminotransferase, EC 2.6.1.1, 2.6.1.5, 2.6.1.57
   2-Oxoglutarate + L-Tyrosine ⇌ L-Glutamate + p-hydroxyphenylpyruvate  (cytosol)
   Genes: SI82_RS06270 or SI82_RS00260 or hisC
   KEGG R00734

2. (1R,6R)-6-hydroxy-2-succinylcyclohexa-2,4-diene-1-carboxylate hydrolyase (2-succinylbenzoate-forming), EC 4.2.1.113
   SHCHC → H2O + Succinylbenzoate  (cytosol)
   KEGG R04031

3. O-Succinylbenzoate:CoA ligase (AMP-forming), EC 6.2.1.26
   ATP + CoA + Succinylbenzoate → PPi + AMP + H+ + Succinylbenzoyl-CoA  (cytosol)
   KEGG R04030

4. O-Succinylbenzoyl-CoA 1,4-dihydroxy-2-naphthoate-lyase, EC 4.1.3.36
   Succinylbenzoyl-CoA → CoA + 1-4-Dihydroxy-2-naphthoate  (cytosol)
   KEGG R04150

5. rxn03397_c0, EC 2.1.1.201
   S-Adenosyl-L-methionine + 2-Octaprenyl-6-methoxy-1,4-benzoquinone → S-Adenosyl-homocysteine + H+ + 2-Octaprenyl-3-methyl-6-methoxy-1,4-benzoquinone  (cytosol)
   KEGG R04990

6. 2-Octaprenyl-3-methyl-6-methoxy-1,4-benzoquinone ,NADPH2:oxygen oxidoreductase, EC 1.14.13.-
   NADPH + O2 + H+ + 2-Octaprenyl-3-methyl-6-methoxy-1,4-benzoquinone → H2O + NADP + 2-Octaprenyl-3-methyl-5-hydroxy-6-methoxy-1,4-benzoquinone  (cytosol)
   KEGG R06146

7. 3-demethylubiquinone-9 3-o-methyltransferase, EC 2.1.1.64
   S-Adenosyl-L-methionine + 2-Octaprenyl-3-methyl-5-hydroxy-6-methoxy-1,4-benzoquinone → S-Adenosyl-homocysteine + H+ + Ubiquinone-8  (cytosol)
   KEGG R05614

8. S-adenosyl-L-methionine:3-(all-trans-octaprenyl)benzene-1,2-diol 2-O-methyltransferase, EC 2.1.1.222
   S-Adenosyl-L-methionine + 2-Octaprenyl-6-hydroxyphenol → S-Adenosyl-homocysteine + H+ + 2-Octaprenyl-6-methoxyphenol  (cytosol)
   KEGG R04988

9. all-trans-octaprenyl-diphosphate:4-hydroxybenzoate 3-octaprenyltransferase, EC 2.5.1.-, 2.5.1.39
   4-Hydroxybenzoate + Farnesylfarnesylgeraniol → PPi + H+ + 3-Octaprenyl-4-hydroxybenzoate  (cytosol)
   KEGG R05615

10. 3-octaprenyl-4-hydroxybenzoate carboxy-lyase, EC 4.1.1.-
   H+ + 3-Octaprenyl-4-hydroxybenzoate → CO2 + 2-Octaprenylphenol  (cytosol)
   KEGG R04986

11. Chorismate hydroxymutase, EC 5.4.4.2, 5.4.99.6
   Chorismate → Isochorismate  (cytosol)
   KEGG R01717